Aminobenzoate degradation in Salmonella enterica subsp enterica serovar Agona str 61 O 08
Subsystem of AGORA2 Salmonella enterica subsp enterica serovar Agona str 61 O 08, a genome-scale metabolic model of Salmonella enterica subsp enterica serovar Agona str 61 O 08, version 2.01. It holds 9 reactions and 11 genes.

1. 4 hydroxybenzoate carboxy lyase phenol forming
   4-hydroxybenzoate + proton ⇌ Carbon dioxide + Phenol  (cytosol)
   Genes: SA61_RS13335
   MetaNetX MNXR7063

2. Aryl dialkyl phosphate hydrolase
   Aryl dialkyl phosphate + Water ⇌ Dialkyl phosphate + proton + Phenol  (cytosol)
   Genes: WP_001079739.1 or SA61_RS18945

3. 4-Nitrophenyl phosphate phosphohydrolase, EC 3.1.3.1, 3.1.3.2, 3.1.3.41
   4-nitrophenyl phosphate(2-) + Water → proton + hydrogenphosphate + 4-Hydroxynitrobenzene, p-Nitrophenol  (cytosol)
   Genes: WP_000217910.1 or WP_000985574.1
   MetaNetX MNXR6332

4. ATP:anthranilate N-adenylyltransferase
   anthranilate + ATP ⇌ N-Adenylylanthranilate + Diphosphate  (cytosol)
   Genes: SA61_RS26910

5. 4-aminobenzoate,NADPH:oxygen oxidoreductase (1-hydroxylating, decarboxylating)
   4-Aminobenzoate + 2 proton + Nicotinamide adenine dinucleotide phosphate - reduced + O2 → 4-Aminophenol + Carbon dioxide + Water + Nicotinamide adenine dinucleotide phosphate  (cytosol)
   Genes: SA61_RS20115

6. 4-aminobenzoate,NADH:oxygen oxidoreductase (1-hydroxylating, decarboxylating)
   4-Aminobenzoate + 2 proton + Nicotinamide adenine dinucleotide - reduced + O2 → 4-Aminophenol + Carbon dioxide + Water + Nicotinamide adenine dinucleotide  (cytosol)
   Genes: SA61_RS20115

7. Acylamide aminohydrolase, EC 3.5.1.4
   Benzamide + Water → benzoate + Ammonium  (cytosol)
   Genes: SA61_RS09940
   MetaNetX MNXR93869

8. Dihydrophloroglucinol hydrolase
   Dihydrophloroglucinol + Water ⇌ 3-Hydroxy-5-oxohexanoate + proton  (cytosol)
   Genes: WP_001098923.1 or SA61_RS21625

9. Mandelonitrile benzaldehyde-lyase
   Benzaldehyde cyanohydrin ⇌ Benzaldehyde + hydrogen cyanide  (cytosol)
   Genes: WP_001186148.1

Genes: SA61_RS13335, WP_000217910.1, WP_000985574.1, SA61_RS26910, SA61_RS20115, WP_001079739.1, SA61_RS18945, SA61_RS09940, WP_001098923.1, SA61_RS21625, WP_001186148.1